One subsystem of 699186.6 (emmamglass/Bacterial_Pathogens_GENRE_Database), a genome-scale metabolic model of Enterococcus faecalis R712: 3 reactions and 4 genes.
The model file names no subsystems; reactions are grouped by the subsystem or pathway that their identifiers have in BiGG, VMH, KEGG or MetaCyc, so a group may be only a fragment of its pathway.
Gene identifiers with a prefix, such as pmw:B2K_29645, appear to be sequence matches in KEGG and can belong to other species.

1. R06099, EC 3.2.1.23
   LacCer + H2O ⇌ alpha-D-Galactose + Glucocerebroside  (cytosol)
   Genes: pmw:B2K_29645 or tep:TepRe1_0750

2. Sulfatide sulfohydrolase, EC 3.1.6.1, 3.1.6.8
   Sulfatide + H2O ⇌ Sulfate + H+ + Cerebroside  (cytosol)
   Genes: vir:X953_15095

3. Acylneuraminyl hydrolase, EC 3.2.1.18
   Cerebroside + 5-acetamido-3,5-dideoxy-D-glycero-beta-D-galacto-non-2-ulopyranosonate ⇌ GM4 + H2O  (cytosol)
   Genes: roo:G5S37_06950

Genes: roo:G5S37_06950, pmw:B2K_29645, tep:TepRe1_0750, vir:X953_15095

Subsystem: Sphingolipid metabolism